One subsystem of 1747.94 (emmamglass/PATHGENN), a genome-scale metabolic model of Cutibacterium acnes: 5 reactions and 5 genes.
The model file names no subsystems; reactions are grouped by the subsystem or pathway that their identifiers have in BiGG, VMH, KEGG or MetaCyc, so a group may be only a fragment of its pathway.
The model names genes by KEGG entries, such as pad:TIIST44_07350. These are probably homologs, not this organism's own genes.

1. dimethyl sulfide:menaquinone oxidoreductase, EC 1.8.5.3
   Methyl sulfide + mql7 + H2O <=> DMSO + Menaquinol  (cytosol)
   Genes: pad:TIIST44_07350 or pad:TIIST44_07360 or cacn:RN83_03100

2. thiosulfate:cyanide sulfurtranserase, EC 2.8.1.1
   HCN + H2S2O3 <=> Thiocyanate + H+ + Sulfite  (cytosol)
   Genes: haer:DU502_01105

3. thiosulfate:6-decylubiquinone oxidoreductase, EC 1.8.5.2
   Decylubiquinone + 2 H2S2O3 <=> Decylubiquinol + Tetrathionate  (cytosol)
   Genes: hpel:HZS54_03785

4. L-Homocysteine Hydrogen-Sulfide-Lyase (Deaminating; 2-Oxobutanoate-Forming), EC 4.4.1.2
   H2O + Homocysteine => NH3 + H+ + 2-Oxobutyrate + H2S  (cytosol)

5. rxn40040_c
   5 H2O + 8 Cytochrome c3+ + H2S2O3 <=> 2 Sulfate + 11 H+ + 8 Cytochrome c2+  (cytosol)

Genes: pad:TIIST44_07350, pad:TIIST44_07360, cacn:RN83_03100, haer:DU502_01105, hpel:HZS54_03785

Subsystem: Sulfur metabolism